One subsystem of AGORA2 Pseudomonas mendocina NBRC 14162, a genome-scale metabolic model of Pseudomonas mendocina NBRC 14162, version 2.01: 8 reactions and 5 genes.
Reactions are grouped by the subsystem they have in other AGORA2 strains.

reaction | equation | compartment | EC | gene rule | PMID
Amylomaltase (maltotriose) | Maltose + maltotriose => D-glucose + Maltotetraose | cytoplasm | 2.4.1.25 | PME1_RS12900 | -
Amylomaltase (maltotetraose) | Maltose + Maltotetraose => D-glucose + maltopentaose | cytoplasm | 2.4.1.25 | PME1_RS12900 | -
Amylomaltase (maltopentaose) | Maltose + maltopentaose => D-glucose + Maltohexaose | cytoplasm | 2.4.1.25 | PME1_RS12900 | -
Amylomaltase (maltohexaose) | Maltose + Maltohexaose => D-glucose + maltoheptaose | cytoplasm | 2.4.1.25 | PME1_RS12900 | -
1,4-beta-D-Glucan glucohydrolase, reversible | cellobiose + Water <=> 2 beta D-glucose | cytoplasm | 3.2.1.21 | PME1_RS15845 | -
glycogen synthase (ADPGlc) | ADP alpha-D-glucoside(2-) => ADP + Glycogen + proton | cytoplasm | 2.4.1.21 | PME1_RS12890 | -
glycogen phosphorylase | Glycogen + hydrogenphosphate => D-Glucose 1-phosphate | cytoplasm | - | PME1_RS12955 | -
alpha,alpha-trehalose-phosphate synthase (UDP-forming) | D-Glucose 6-phosphate + UDPglucose => proton + alpha,alpha-Trehalose 6-phosphate + UDP | cytoplasm | 2.4.1.15 | PME1_RS16435 | -

Genes: PME1_RS12900, PME1_RS15845, PME1_RS12955, PME1_RS12890, PME1_RS16435

Subsystem: Starch and sucrose metabolism